Aminosugar metabolism in Helicobacter pylori NQ4161
Subsystem of AGORA2 Helicobacter pylori NQ4161, a genome-scale metabolic model of Helicobacter pylori NQ4161, version 2.01. It holds 10 reactions and 12 genes.
Reactions are grouped by the subsystem they have in other AGORA2 strains.

1. Phosphoacetylglucosamine Mutase (ACGAMPM), EC 5.4.2.3
   N-acetyl-D-glucosamine 6-phosphate(2-) <=> N-Acetyl-D-glucosamine 1-phosphate  (cytoplasm)
   Genes: AYS35_RS00805 or WP_001172167.1

2. UDP-N-Acetylglucosamine Diphosphorylase (UAGDP), EC 2.7.7.23
   N-Acetyl-D-glucosamine 1-phosphate + proton + UTP => Diphosphate + UDP-N-acetyl-alpha-D-glucosamine(2-)  (cytoplasm)
   Genes: 992030.3.420_5_4.peg

3. UDP-N-Acetylglucosamine 4-Epimerase (UAG4E), EC 5.1.3.7
   UDP-N-acetyl-alpha-D-glucosamine(2-) <=> UDP-N-acetyl-D-galactosamine(2-)  (cytoplasm)
   Genes: AYS35_RS00355 or WP_001196129.1

4. UDP-N-acetylglucosamine acyltransferase (UAGAAT), EC 2.3.1.129
   (R)-3-Hydroxytetradecanoyl-[acyl-carrier protein] + UDP-N-acetyl-alpha-D-glucosamine(2-) <=> acyl carrier protein + UDP-3-O-(3-hydroxytetradecanoyl)-N-acetylglucosamine  (cytoplasm)
   Genes: WP_000034131.1 or AYS35_RS07290

5. UDP-N-acetylglucosamine 1-carboxyvinyltransferase (EC 2.5.1.7) (UAGCVT_r)
   Phosphoenolpyruvate + UDP-N-acetyl-alpha-D-glucosamine(2-) <=> hydrogenphosphate + UDP-N-acetyl-3-O-(1-carboxyvinyl)-D-glucosamine  (cytoplasm)
   Genes: WP_000346455.1 or AYS35_RS05075

6. N-Acetylneuraminate 9-Phosphate Pyruvate-Lyase (Pyruvate-Phosphorylating) (ACNAM9PL), EC 2.5.1.57
   N-acetyl-D-mannosamine 6-phosphate(2-) + Water + Phosphoenolpyruvate => N-Acetylneuraminate 9-phosphate + hydrogenphosphate  (cytoplasm)
   Genes: WP_000655147.1

7. N-acetylneuraminate synthase (ACNAMS), EC 2.5.1.56, 4.1.3.19
   N-acetyl-D-mannosamine + Water + Phosphoenolpyruvate => N-acetylneuraminate + hydrogenphosphate  (cytoplasm)
   Genes: WP_000655147.1

8. CMP Sialic Acid Synthase (CMPSAS), EC 2.7.7.43
   N-acetylneuraminate + CTP => CMP-N-acetyl-beta-neuraminate(2-) + Diphosphate  (cytoplasm)
   Genes: AYS35_RS03720

9. UDPglucosamine 4-epimerase (G4E)
   UDP-glucosamine <=> UDP-galactosamine  (cytoplasm)
   Genes: AYS35_RS00355 or WP_001196129.1

10. Glutamine-Fructose-6-Phosphate Transaminase (GF6PTA), EC 2.6.1.16
   D-Fructose 6-phosphate + L-glutamine => D-Glucosamine 6-phosphate + L-glutamate  (cytoplasm)
   Genes: 992030.3.1132.peg

Genes: AYS35_RS00805, WP_001172167.1, WP_000655147.1, AYS35_RS03720, AYS35_RS00355, WP_001196129.1, 992030.3.1132.peg, WP_000034131.1, AYS35_RS07290, WP_000346455.1, AYS35_RS05075, 992030.3.420_5_4.peg